Tetrahydrobiopterin metabolism in Klebsiella pneumoniae NTUH K2044
Subsystem of AGORA2 Klebsiella pneumoniae NTUH K2044, a genome-scale metabolic model of Klebsiella pneumoniae NTUH K2044, version 2.01. It holds 3 reactions and 2 genes.
Reactions are grouped by the subsystem they have in other AGORA2 strains.

- 6,7-dihydrobiopterin + proton + Nicotinamide adenine dinucleotide - reduced → Nicotinamide adenine dinucleotide + 5,6,7,8-tetrahydrobiopterin in the cytoplasm. 6, 7-Dihydropteridine Reductase (EC 1.5.1.34), encoded by KP1_RS06980.
- GTP + Water → 7,8-dihydroneopterin 3-triphosphate(4-) + Formate + proton in the cytoplasm. GTP Cyclohydrolase I (EC 3.5.4.16), encoded by 484021.4.3332_1.peg.
- 6,7-dihydrobiopterin + proton + Nicotinamide adenine dinucleotide phosphate - reduced → Nicotinamide adenine dinucleotide phosphate + 5,6,7,8-tetrahydrobiopterin in the cytoplasm. NADPH:6, 7-Dihydropteridine Oxidoreductase Ec:1.5.1.34, encoded by KP1_RS06980.

Genes: KP1_RS06980, 484021.4.3332_1.peg